Ether lipid metabolism - Polaromonas sp. Pch-P
KEGG pathway poo00565
Organism: Polaromonas sp. Pch-P (Prokaryotes > Bacteria > Betaproteobacteria > Polaromonas)
The steps and any description are KEGG's general ones. This genome's genes are matched to them by orthology.
Class: Metabolism > Lipid metabolism

[Reactions]
- O-1-Alk-1-enyl-2-acyl-sn-glycero-3-phosphoethanolamine => 1-(1-Alkenyl)-sn-glycero-3-phosphoethanolamine. O-1-Alk-1-enyl-2-acyl-sn-glycero-3-phosphoethanolamine + H2O <=> 1-(1-Alkenyl)-sn-glycero-3-phosphoethanolamine + Carboxylate (R07379, EC 3.1.1.4). Catalysed by phospholipase A1/A2: F7R28_00695.
- 1-Radyl-2-acyl-sn-glycero-3-phosphocholine => 1-Organyl-2-lyso-sn-glycero-3-phosphocholine. 1-Radyl-2-acyl-sn-glycero-3-phosphocholine + H2O <=> 1-Organyl-2-lyso-sn-glycero-3-phosphocholine + Carboxylate (R07387, EC 3.1.1.4). Catalysed by phospholipase A1/A2: F7R28_00695.
